One subsystem of Path2Models BMID000000142273, a genome-scale metabolic model of Escherichia coli (strain ATCC 9637 / CCM 2024 / DSM 1116 / NCIMB 8666 / NRRL B-766 / W): 27 reactions and 27 genes.
The model assigns no subsystems; reactions are grouped by the KEGG pathway of their KEGG reaction, so a group may be only a fragment of its pathway. Arrows are two-way because the pipeline did not curate directions.

reaction | equation | compartment | EC | gene rule | PMID
dihydrofolate:NAD+ oxidoreductase | H(+) + NADH(2-) + folate <-> dihydrofolate(2-) + NAD(+) | intracellular | 1.5.1.3 | ECW_m0048 | -
5,6,7,8-tetrahydrofolate:NAD+ oxidoreductase | H(+) + NADH(2-) + dihydrofolate(2-) <-> (6S)-5,6,7,8-tetrahydrofolate + NAD(+) | intracellular | 1.5.1.3 | ECW_m0048 or ECW_m1771 | -
5,6,7,8-tetrahydrofolate:NAD+ oxidoreductase | 2 H(+) + 2 NADH(2-) + folate <-> (6S)-5,6,7,8-tetrahydrofolate + 2 NAD(+) | intracellular | 1.5.1.3 | ECW_m0048 | -
5,6,7,8-tetrahydrofolate:NADP+ oxidoreductase | H(+) + dihydrofolate(2-) + NADPH <-> NADP(+) + (6S)-5,6,7,8-tetrahydrofolate | intracellular | 1.5.1.3 | ECW_m0048 or ECW_m1771 or MetaCyc_GJE5_48_MONOMER | -
dihydrofolate:NADP+ oxidoreductase | H(+) + NADPH + folate <-> dihydrofolate(2-) + NADP(+) | intracellular | 1.5.1.3 | ECW_m0048 | -
7,8-dihydropteroate:L-glutamate ligase (ADP-forming) | H(+) + dihydrofolate(2-) + ADP + phosphate <-> ATP + L-glutamate + 7,8-dihydropteroate | intracellular | 6.3.2.12, 6.3.2.17 | ECW_m2504 or MetaCyc_GJE5_2500_MONOMER | -
2-amino-4-hydroxy-6-hydroxymethyl-7,8-dihydropteridine-diphosphate:4-aminobenzoate 2-amino-4-hydroxydihydropteridine-6-methenyltransferase | 2-Amino-4-hydroxy-6-hydroxymethyl-7,8-dihydropteridine diphosphate + 4-aminobenzoate <-> diphosphate(3-) + 7,8-dihydropteroate | intracellular | 2.5.1.15 | ECW_m3449 or MetaCyc_GJE5_3440_MONOMER | -
2-amino-4-hydroxy-6-hydroxymethyl-7,8-dihydropteridine:4-aminobenzoate 2-amino-4-hydroxydihydropteridine-6-methenyltransferase | H2O + 7,8-dihydropteroate <-> 4-aminobenzoate + 2-amino-6-(hydroxymethyl)-7,8-dihydropteridin-4-ol | intracellular | 2.5.1.15 | ECW_m3449 | -
ATP:2-amino-4-hydroxy-6-hydroxymethyl-7,8-dihydropteridine 6'-pyrophosphotransferase | H(+) + 2-Amino-4-hydroxy-6-hydroxymethyl-7,8-dihydropteridine diphosphate + AMP <-> ATP + 2-amino-6-(hydroxymethyl)-7,8-dihydropteridin-4-ol | intracellular | 2.7.6.3 | ECW_m0139 | -
2-amino-4-hydroxy-6-(D-erythro-1,2,3-trihydroxypropyl)-7,8-dihydropteridine glycolaldehyde-lyase | 7,8-dihydroneopterin <-> glycolaldehyde + 2-amino-6-(hydroxymethyl)-7,8-dihydropteridin-4-ol | intracellular | 4.1.2.25 | ECW_m3325 | -
4-amino-4-deoxychorismate pyruvate-lyase | H(+) + pyruvate + 4-aminobenzoate <-> 4-amino-4-deoxychorismate(1-) | intracellular | 4.1.3.38 | ECW_m1204 or MetaCyc_GJE5_1202_MONOMER | -
chorismate:L-glutamine aminotransferase | chorismate(2-) + L-glutamine zwitterion <-> 4-amino-4-deoxychorismate(1-) + L-glutamate | intracellular | 2.6.1.85 | ECW_m1982 or ECW_m3616 or MetaCyc_GJE5_1979_MONOMER or MetaCyc_GJE5_3606_MONOMER | -
Tetrahydrofolyl-[Glu](n):L-glutamate gamma-ligase (ADP-forming) | Tetrahydrofolyl-[Glu](n) + ATP + L-glutamate <-> Tetrahydrofolyl-[Glu](n) + ADP + phosphate | intracellular | 6.3.2.17 | ECW_m2504 | -
Tetrahydrofolate:L-glutamate gamma-ligase (ADP-forming) | ATP + (6S)-5,6,7,8-tetrahydrofolate + L-glutamate <-> a tetrahydrofolate-glutamate + ADP + phosphate | intracellular | 6.3.2.17 | ECW_m2504 | -
GTP 8,9-lyase (cyclic pyranopterin monophosphate-forming) | H2O + GTP <-> diphosphate(3-) + cyclic pyranopterin monophosphate hydrate | intracellular | 4.1.99.18 | ECW_m0837 or ECW_m0839 | -
R09395 | cyclic pyranopterin monophosphate hydrate + 2 a sulfur acceptor <-> Molybdopterin | intracellular | - | ECW_m0840 or ECW_m0841 | -
5,6,7,8-tetrahydrofolate:NADP+ oxidoreductase | 2 H(+) + 2 NADPH + folate <-> 2 NADP(+) + (6S)-5,6,7,8-tetrahydrofolate | intracellular | 1.5.1.3 | ECW_m0048 | -
7-aminomethyl-7-carbaguanine:NADP+ oxidoreductase | 3 H(+) + 7-cyano-7-deazaguanine + 2 NADPH <-> 7-ammoniomethyl-7-deazaguanine + 2 NADP(+) | intracellular | 1.7.1.13 | ECW_m3004 or MetaCyc_GJE5_2998_MONOMER | -
GTP 8,9-hydrolase | H(+) + H2O + GTP <-> Formamidopyrimidine nucleoside triphosphate | intracellular | 3.5.4.16 | ECW_m2354 | -
formamidopyrimidine nucleoside triphosphate amidohydrolase | H2O + Formamidopyrimidine nucleoside triphosphate <-> 2 H(+) + formate + triaminopyrimidine triphosphate | intracellular | 3.5.4.16 | ECW_m2354 | -
2,5-Diaminopyrimidine nucleoside triphosphate mutase | H(+) + triaminopyrimidine triphosphate <-> 2,5-Diamino-6-(5'-triphosphoryl-3',4'-trihydroxy-2'-oxopentyl)- amino-4-oxopyrimidine | intracellular | 3.5.4.16 | ECW_m2354 | -
2-Amino-4-hydroxy-6-(erythro-1,2,3-trihydroxypropyl) dihydropteridine triphosphate hydrolase | H(+) + H2O + 7,8-dihydroneopterin 3'-triphosphate(4-) <-> 2,5-Diamino-6-(5'-triphosphoryl-3',4'-trihydroxy-2'-oxopentyl)- amino-4-oxopyrimidine | intracellular | 3.5.4.16 | ECW_m2354 | -
7-carboxy-7-carbaguanine:ammonia ligase (ADP-forming) | H(+) + H2O + 7-cyano-7-deazaguanine + ADP + phosphate <-> NH4(+) + ATP + 7-carboxy-7-deazaguanine | intracellular | 6.3.4.20 | ECW_m0516 | -
6-carboxy-5,6,7,8-tetrahydropterin ammonia-lyase | H(+) + 6-carboxy-5,6,7,8-tetrahydropterin <-> NH4(+) + 7-carboxy-7-deazaguanine | intracellular | 4.3.99.3 | ECW_m2985 | -
2-Amino-4-hydroxy-6-(erythro-1,2,3-trihydroxypropyl) dihydropteridine triphosphate phosphohydrolase (alkaline optimum) | 3 H2O + 7,8-dihydroneopterin 3'-triphosphate(4-) <-> 2 H(+) + 3 phosphate + 7,8-dihydroneopterin | intracellular | 3.1.3.1 | ECW_m0453 | -
2-amino-4-hydroxy-6-(erythro-1,2,3-trihydroxypropyl) dihydropteridine triphosphate lyase | H(+) + triphosphate(4-) + 6-pyruvoyl-5,6,7,8-tetrahydropterin <-> H(+) + 7,8-dihydroneopterin 3'-triphosphate(4-) | intracellular | 4.2.3.12 | ECW_m2973 or MetaCyc_GJE5_2968_MONOMER | -
7,8-dihydroneopterin 3'-triphosphate acetaldehyde-lyase (6-carboxy-5,6,7,8-tetrahydropterin and triphosphate-forming) | H(+) + H2O + 7,8-dihydroneopterin 3'-triphosphate(4-) <-> 2 H(+) + 6-carboxy-5,6,7,8-tetrahydropterin + triphosphate(4-) + acetaldehyde | intracellular | 4.1.2.50 | ECW_m2973 | -

Subsystem: Folate biosynthesis